One subsystem of Male whole body metabolic reconstruction, Harvey. (Digital-Metabolic-Twin-Centre/gpuGEM), a genome-scale metabolic model of Homo sapiens: 47122 reactions and 439 genes (part 215 of 230).
The model file names no subsystems; reactions are grouped by the subsystem or pathway that their identifiers have in BiGG, VMH, KEGG or MetaCyc, so a group may be only a fragment of its pathway.

reaction | equation | compartment | EC | gene rule | PMID
Kidney_XTSNtr | Kidney_xtsn [extracellular space] ⇌ Kidney_xtsn [cytosol] | several | - | - | -
Kidney_XTSNtr[bcK] | Kidney_xtsn [bcK] ⇌ Kidney_xtsn [cytosol] | several | - | - | -
Kidney_EX_xtsn(e)_[u] | Kidney_xtsn [extracellular space] → xtsn [compartment u] | several | - | - | -
Kidney_EX_xtsn(e)_[bcK] | Kidney_xtsn [extracellular space] → Kidney_xtsn [bcK] | several | - | - | -
Kidney_EX_xtsn[bcK]_[bc] | Kidney_xtsn [bcK] → xtsn [bc] | several | - | - | -
Agland_EX_xtsn(e)_[bc] | Agland_xtsn [extracellular space] ⇌ xtsn [bc] | several | - | - | -
Prostate_EX_xtsn(e)_[bc] | Prostate_xtsn [extracellular space] ⇌ xtsn [bc] | several | - | - | -
RBC_EX_xtsn(e)_[bc] | RBC_xtsn [extracellular space] ⇌ xtsn [bc] | several | - | - | -
Liver_EX_xolest182_hs(e)_[bc] | Liver_xolest182_hs [extracellular space] ⇌ xolest182_hs [bc] | several | - | - | -
Kidney_EX_xolest182_hs(e)_[bc] | xolest182_hs [bc] → Kidney_xolest182_hs [extracellular space] | several | - | - | -
Kidney_EX_xolest182_hs(e)_[bcK] | Kidney_xolest182_hs [extracellular space] → Kidney_xolest182_hs [bcK] | several | - | - | -
Kidney_EX_xolest182_hs[bcK]_[bc] | Kidney_xolest182_hs [bcK] → xolest182_hs [bc] | several | - | - | -
Kidney_EX_xolest182_hs(e)_[u] | Kidney_xolest182_hs [extracellular space] → xolest182_hs [compartment u] | several | - | - | -
Liver_EX_xolest205_hs(e)_[bc] | Liver_xolest205_hs [extracellular space] ⇌ xolest205_hs [bc] | several | - | - | -
Kidney_EX_xolest205_hs(e)_[bc] | xolest205_hs [bc] → Kidney_xolest205_hs [extracellular space] | several | - | - | -
Kidney_EX_xolest205_hs(e)_[bcK] | Kidney_xolest205_hs [extracellular space] → Kidney_xolest205_hs [bcK] | several | - | - | -
Kidney_EX_xolest205_hs[bcK]_[bc] | Kidney_xolest205_hs [bcK] → xolest205_hs [bc] | several | - | - | -
Kidney_EX_xolest205_hs(e)_[u] | Kidney_xolest205_hs [extracellular space] → xolest205_hs [compartment u] | several | - | - | -
Liver_EX_xolest226_hs(e)_[bc] | Liver_xolest226_hs [extracellular space] ⇌ xolest226_hs [bc] | several | - | - | -
Kidney_EX_xolest226_hs(e)_[bc] | xolest226_hs [bc] → Kidney_xolest226_hs [extracellular space] | several | - | - | -
Kidney_EX_xolest226_hs(e)_[bcK] | Kidney_xolest226_hs [extracellular space] → Kidney_xolest226_hs [bcK] | several | - | - | -
Kidney_EX_xolest226_hs[bcK]_[bc] | Kidney_xolest226_hs [bcK] → xolest226_hs [bc] | several | - | - | -
Kidney_EX_xolest226_hs(e)_[u] | Kidney_xolest226_hs [extracellular space] → xolest226_hs [compartment u] | several | - | - | -
Liver_EX_bz(e)_[bc] | Liver_bz [extracellular space] ⇌ bz [bc] | several | - | - | -
Kidney_EX_bz(e)_[bc] | bz [bc] → Kidney_bz [extracellular space] | several | - | - | -
Kidney_BZt | Kidney_bz [extracellular space] ⇌ Kidney_bz [cytosol] | several | - | - | -
Kidney_BZtr | Kidney_bz [cytosol] ⇌ Kidney_bz [endoplasmic reticulum] | several | - | - | -
Kidney_BZtm | Kidney_bz [cytosol] ⇌ Kidney_bz [mitochondrion] | several | - | - | -
Kidney_EX_bz(e)_[u] | Kidney_bz [extracellular space] → bz [compartment u] | several | - | - | -
Kidney_EX_bz(e)_[bcK] | Kidney_bz [extracellular space] → Kidney_bz [bcK] | several | - | - | -
Kidney_EX_bz[bcK]_[bc] | Kidney_bz [bcK] → bz [bc] | several | - | - | -
Spleen_EX_bz(e)_[bc] | Spleen_bz [extracellular space] ⇌ bz [bc] | several | - | - | -
BBB_BZ[CSF]upt | bz [bc] → bz [csf] | several | - | - | -
Brain_EX_bz(e)_[csf] | Brain_bz [extracellular space] ⇌ bz [csf] | several | - | - | -
BBB_BZ[CSF]exp | bz [csf] → bz [bc] | several | - | - | -
Lung_EX_bz(e)_[bc] | Lung_bz [extracellular space] ⇌ bz [bc] | several | - | - | -
Muscle_EX_bz(e)_[bc] | Muscle_bz [extracellular space] ⇌ bz [bc] | several | - | - | -
Skin_EX_bz(e)_[bc] | Skin_bz [extracellular space] ⇌ bz [bc] | several | - | - | -
Adipocytes_EX_bz(e)_[bc] | Adipocytes_bz [extracellular space] ⇌ bz [bc] | several | - | - | -
Heart_EX_bz(e)_[bc] | Heart_bz [extracellular space] ⇌ bz [bc] | several | - | - | -
Agland_EX_bz(e)_[bc] | Agland_bz [extracellular space] ⇌ bz [bc] | several | - | - | -
Urinarybladder_EX_bz(e)_[bc] | Urinarybladder_bz [extracellular space] ⇌ bz [bc] | several | - | - | -
Thyroidgland_EX_bz(e)_[bc] | Thyroidgland_bz [extracellular space] ⇌ bz [bc] | several | - | - | -
Pthyroidgland_EX_bz(e)_[bc] | Pthyroidgland_bz [extracellular space] ⇌ bz [bc] | several | - | - | -
Stomach_EX_bz(e)_[bc] | Stomach_bz [extracellular space] ⇌ bz [bc] | several | - | - | -
Testis_EX_bz(e)_[bc] | Testis_bz [extracellular space] ⇌ bz [bc] | several | - | - | -
Prostate_EX_bz(e)_[bc] | Prostate_bz [extracellular space] ⇌ bz [bc] | several | - | - | -
Liver_EX_s2l2n2m2m(e)_[bc] | Liver_s2l2n2m2m [extracellular space] ⇌ s2l2n2m2m [bc] | several | - | - | -
Kidney_EX_s2l2n2m2m(e)_[bc] | s2l2n2m2m [bc] → Kidney_s2l2n2m2m [extracellular space] | several | - | - | -
Kidney_S2L2N2M2Mt | Kidney_s2l2n2m2m [extracellular space] ⇌ Kidney_s2l2n2m2m [cytosol] | several | - | - | -
Kidney_S2L2N2M2Mtl | Kidney_s2l2n2m2m [cytosol] ⇌ Kidney_s2l2n2m2m [compartment l] | several | - | - | -
Kidney_EX_s2l2n2m2m(e)_[bcK] | Kidney_s2l2n2m2m [extracellular space] → Kidney_s2l2n2m2m [bcK] | several | - | - | -
Kidney_EX_s2l2n2m2m[bcK]_[bc] | Kidney_s2l2n2m2m [bcK] → s2l2n2m2m [bc] | several | - | - | -
Gall_EX_s2l2n2m2m(e)_[bc] | s2l2n2m2m [bc] → Gall_s2l2n2m2m [extracellular space] | several | - | - | -
Gall_S2L2N2M2Mt | Gall_s2l2n2m2m [extracellular space] ⇌ Gall_s2l2n2m2m [cytosol] | several | - | - | -
Gall_S2L2N2M2Mtl | Gall_s2l2n2m2m [cytosol] ⇌ Gall_s2l2n2m2m [compartment l] | several | - | - | -
Pancreas_EX_s2l2n2m2m(e)_[bc] | s2l2n2m2m [bc] → Pancreas_s2l2n2m2m [extracellular space] | several | - | - | -
Pancreas_S2L2N2M2Mt | Pancreas_s2l2n2m2m [extracellular space] ⇌ Pancreas_s2l2n2m2m [cytosol] | several | - | - | -
Pancreas_S2L2N2M2Mtl | Pancreas_s2l2n2m2m [cytosol] ⇌ Pancreas_s2l2n2m2m [compartment l] | several | - | - | -
Spleen_EX_s2l2n2m2m(e)_[bc] | Spleen_s2l2n2m2m [extracellular space] ⇌ s2l2n2m2m [bc] | several | - | - | -
Lung_EX_s2l2n2m2m(e)_[bc] | Lung_s2l2n2m2m [extracellular space] ⇌ s2l2n2m2m [bc] | several | - | - | -
Skin_EX_s2l2n2m2m(e)_[bc] | Skin_s2l2n2m2m [extracellular space] ⇌ s2l2n2m2m [bc] | several | - | - | -
Retina_EX_s2l2n2m2m(e)_[bc] | Retina_s2l2n2m2m [extracellular space] ⇌ s2l2n2m2m [bc] | several | - | - | -
Heart_EX_s2l2n2m2m(e)_[bc] | Heart_s2l2n2m2m [extracellular space] ⇌ s2l2n2m2m [bc] | several | - | - | -
Agland_EX_s2l2n2m2m(e)_[bc] | Agland_s2l2n2m2m [extracellular space] ⇌ s2l2n2m2m [bc] | several | - | - | -
Urinarybladder_EX_s2l2n2m2m(e)_[bc] | Urinarybladder_s2l2n2m2m [extracellular space] ⇌ s2l2n2m2m [bc] | several | - | - | -
Thyroidgland_EX_s2l2n2m2m(e)_[bc] | Thyroidgland_s2l2n2m2m [extracellular space] ⇌ s2l2n2m2m [bc] | several | - | - | -
Pthyroidgland_EX_s2l2n2m2m(e)_[bc] | Pthyroidgland_s2l2n2m2m [extracellular space] ⇌ s2l2n2m2m [bc] | several | - | - | -
Stomach_EX_s2l2n2m2m(e)_[bc] | Stomach_s2l2n2m2m [extracellular space] ⇌ s2l2n2m2m [bc] | several | - | - | -
Testis_EX_s2l2n2m2m(e)_[bc] | Testis_s2l2n2m2m [extracellular space] ⇌ s2l2n2m2m [bc] | several | - | - | -
Prostate_EX_s2l2n2m2m(e)_[bc] | Prostate_s2l2n2m2m [extracellular space] ⇌ s2l2n2m2m [bc] | several | - | - | -
Bcells_EX_s2l2n2m2m(e)_[bc] | Bcells_s2l2n2m2m [extracellular space] ⇌ s2l2n2m2m [bc] | several | - | - | -
CD4Tcells_EX_s2l2n2m2m(e)_[bc] | CD4Tcells_s2l2n2m2m [extracellular space] ⇌ s2l2n2m2m [bc] | several | - | - | -
Nkcells_EX_s2l2n2m2m(e)_[bc] | Nkcells_s2l2n2m2m [extracellular space] ⇌ s2l2n2m2m [bc] | several | - | - | -
Monocyte_EX_s2l2n2m2m(e)_[bc] | Monocyte_s2l2n2m2m [extracellular space] ⇌ s2l2n2m2m [bc] | several | - | - | -
Kidney_EX_s2l2n2m2m(e)_[u] | Kidney_s2l2n2m2m [extracellular space] → s2l2n2m2m [compartment u] | several | - | - | -
Liver_EX_coke(e)_[bc] | Liver_coke [extracellular space] ⇌ coke [bc] | several | - | - | -
Kidney_EX_coke(e)_[bc] | coke [bc] → Kidney_coke [extracellular space] | several | - | - | -
Kidney_COKEte | Kidney_coke [extracellular space] ⇌ Kidney_coke [cytosol] | several | - | - | -
Kidney_COKEtr | Kidney_coke [cytosol] ⇌ Kidney_coke [endoplasmic reticulum] | several | - | - | -
Kidney_EX_coke(e)_[bcK] | Kidney_coke [extracellular space] → Kidney_coke [bcK] | several | - | - | -
Kidney_EX_coke[bcK]_[bc] | Kidney_coke [bcK] → coke [bc] | several | - | - | -
Pancreas_EX_coke(e)_[bc] | coke [bc] → Pancreas_coke [extracellular space] | several | - | - | -
Pancreas_COKEte | Pancreas_coke [extracellular space] ⇌ Pancreas_coke [cytosol] | several | - | - | -
Pancreas_COKEtr | Pancreas_coke [cytosol] ⇌ Pancreas_coke [endoplasmic reticulum] | several | - | - | -
Spleen_EX_coke(e)_[bc] | Spleen_coke [extracellular space] ⇌ coke [bc] | several | - | - | -
Lung_EX_coke(e)_[bc] | Lung_coke [extracellular space] ⇌ coke [bc] | several | - | - | -
Muscle_EX_coke(e)_[bc] | Muscle_coke [extracellular space] ⇌ coke [bc] | several | - | - | -
Skin_EX_coke(e)_[bc] | Skin_coke [extracellular space] ⇌ coke [bc] | several | - | - | -
Adipocytes_EX_coke(e)_[bc] | Adipocytes_coke [extracellular space] ⇌ coke [bc] | several | - | - | -
Heart_EX_coke(e)_[bc] | Heart_coke [extracellular space] ⇌ coke [bc] | several | - | - | -
Agland_EX_coke(e)_[bc] | Agland_coke [extracellular space] ⇌ coke [bc] | several | - | - | -
Urinarybladder_EX_coke(e)_[bc] | Urinarybladder_coke [extracellular space] ⇌ coke [bc] | several | - | - | -
Thyroidgland_EX_coke(e)_[bc] | Thyroidgland_coke [extracellular space] ⇌ coke [bc] | several | - | - | -
Pthyroidgland_EX_coke(e)_[bc] | Pthyroidgland_coke [extracellular space] ⇌ coke [bc] | several | - | - | -
Stomach_EX_coke(e)_[bc] | Stomach_coke [extracellular space] ⇌ coke [bc] | several | - | - | -
Testis_EX_coke(e)_[bc] | Testis_coke [extracellular space] ⇌ coke [bc] | several | - | - | -
Prostate_EX_coke(e)_[bc] | Prostate_coke [extracellular space] ⇌ coke [bc] | several | - | - | -
BBB_COKE[CSF]upt | coke [bc] → coke [csf] | several | - | - | -
Brain_EX_coke(e)_[csf] | Brain_coke [extracellular space] ⇌ coke [csf] | several | - | - | -
BBB_COKE[CSF]exp | coke [csf] → coke [bc] | several | - | - | -
Kidney_EX_coke(e)_[u] | Kidney_coke [extracellular space] → coke [compartment u] | several | - | - | -
Liver_EX_arg_D(e)_[bc] | Liver_arg_D [extracellular space] ⇌ arg_D [bc] | several | - | - | -
Kidney_EX_arg_D(e)_[bc] | arg_D [bc] → Kidney_arg_D [extracellular space] | several | - | - | -
Kidney_EX_arg_D(e)_[bcK] | Kidney_arg_D [extracellular space] → Kidney_arg_D [bcK] | several | - | - | -
Kidney_EX_arg_D[bcK]_[bc] | Kidney_arg_D [bcK] → arg_D [bc] | several | - | - | -
Kidney_EX_arg_D(e)_[u] | Kidney_arg_D [extracellular space] → arg_D [compartment u] | several | - | - | -
Liver_EX_gm1b_hs(e)_[bc] | Liver_gm1b_hs [extracellular space] ⇌ gm1b_hs [bc] | several | - | - | -
Kidney_EX_gm1b_hs(e)_[bc] | gm1b_hs [bc] → Kidney_gm1b_hs [extracellular space] | several | - | - | -
Kidney_EX_gm1b_hs(e)_[u] | Kidney_gm1b_hs [extracellular space] → gm1b_hs [compartment u] | several | - | - | -
Kidney_EX_gm1b_hs(e)_[bcK] | Kidney_gm1b_hs [extracellular space] → Kidney_gm1b_hs [bcK] | several | - | - | -
Kidney_EX_gm1b_hs[bcK]_[bc] | Kidney_gm1b_hs [bcK] → gm1b_hs [bc] | several | - | - | -
Retina_EX_gm1b_hs(e)_[bc] | Retina_gm1b_hs [extracellular space] ⇌ gm1b_hs [bc] | several | - | - | -
Testis_EX_gm1b_hs(e)_[bc] | Testis_gm1b_hs [extracellular space] ⇌ gm1b_hs [bc] | several | - | - | -
Colon_EX_gm1b_hs(e)_[bc] | gm1b_hs [bc] → Colon_gm1b_hs [extracellular space] | several | - | - | -
Gall_EX_gm1b_hs(e)_[bc] | gm1b_hs [bc] → Gall_gm1b_hs [extracellular space] | several | - | - | -
Spleen_EX_gm1b_hs(e)_[bc] | gm1b_hs [bc] → Spleen_gm1b_hs [extracellular space] | several | - | - | -
Muscle_EX_gm1b_hs(e)_[bc] | Muscle_gm1b_hs [extracellular space] ⇌ gm1b_hs [bc] | several | - | - | -
Thyroidgland_EX_gm1b_hs(e)_[bc] | Thyroidgland_gm1b_hs [extracellular space] ⇌ gm1b_hs [bc] | several | - | - | -
Gall_ARACHCRNt | Gall_arachcrn [cytosol] ⇌ Gall_arachcrn [mitochondrion] | several | - | SLC25A20 | -
Gall_FORMCOAtx | Gall_formcoa [compartment x] ⇌ Gall_formcoa [cytosol] | several | - | - | -
Gall_MANtly | Gall_man [compartment l] → Gall_man [cytosol] | several | - | - | -
Gall_PRISTtx | Gall_prist [compartment x] ⇌ Gall_prist [cytosol] | several | - | - | -
Gall_r1429 | Gall_glyc3p [cytosol] ⇌ Gall_glyc3p [compartment x] | several | - | - | -
Gall_MLTHFtm | Gall_mlthf [cytosol] ⇌ Gall_mlthf [mitochondrion] | several | - | - | -
Gall_2MOPtm | Gall_2mop [cytosol] → Gall_2mop [mitochondrion] | several | - | - | -
Gall_MMALtm | Gall_HC00900 [mitochondrion] ⇌ Gall_HC00900 [cytosol] | several | - | - | -
Gall_EGMEtr | Gall_egme [endoplasmic reticulum] ⇌ Gall_egme [cytosol] | several | - | - | -
Gall_EGMEte[bpG] | Gall_egme [cytosol] ⇌ Gall_egme [bpG] | several | - | - | -
Gall_EX_egme[bpG]_[bp] | Gall_egme [bpG] → egme [bp] | several | - | - | -
Gall_COKEte[bdG] | Gall_coke [bdG] ⇌ Gall_coke [cytosol] | several | - | - | -
Gall_COKEtr | Gall_coke [cytosol] ⇌ Gall_coke [endoplasmic reticulum] | several | - | - | -
Gall_PCHOLHSTDe[bdG] | Gall_pchol_hs [cytosol] → Gall_pchol_hs [bdG] | several | - | - | -
Gall_EX_pchol_hs[bdG]_[bd] | Gall_pchol_hs [bdG] → pchol_hs [bd] | several | - | - | -
Gall_XOLEST2te[bdG] | Gall_xolest2_hs [bdG] ⇌ Gall_xolest2_hs [cytosol] | several | - | - | -
Gall_12PPDRte[bpG] | Gall_12ppd_R [cytosol] ⇌ Gall_12ppd_R [bpG] | several | - | - | -
Gall_EX_12ppd_R[bpG]_[bp] | Gall_12ppd_R [bpG] → 12ppd_R [bp] | several | - | - | -
Gall_AICARte[bpG] | Gall_aicar [bpG] ⇌ Gall_aicar [cytosol] | several | - | - | -
Gall_BZt[bpG] | Gall_bz [bpG] ⇌ Gall_bz [cytosol] | several | - | - | -
Gall_BZtr | Gall_bz [cytosol] ⇌ Gall_bz [endoplasmic reticulum] | several | - | - | -
Gall_r2341[bpG] | Gall_leuktrC4 [bpG] ⇌ Gall_leuktrC4 [cytosol] | several | - | SLC22A10 | -
Gall_EX_phpyr[bdG]_[bd] | Gall_phpyr [bdG] ⇌ phpyr [bd] | several | - | - | -
BileDuct_EX_phpyr[bd]_[luSI] | phpyr [bd] → phpyr [luSI] | several | - | - | - Closed in the default model.
Gall_EX_prostgi2[bdG]_[bd] | Gall_prostgi2 [bdG] ⇌ prostgi2 [bd] | several | - | - | -
BileDuct_EX_prostgi2[bd]_[luSI] | prostgi2 [bd] → prostgi2 [luSI] | several | - | - | - Closed in the default model.
SI_EX_prostgi2[luSI]_[luLI] | prostgi2 [luSI] → prostgi2 [luLI] | several | - | - | -
LI_EX_prostgi2[luLI]_[fe] | prostgi2 [luLI] → prostgi2 [fe] | several | - | - | -
Gall_EX_5adtststerone[bpG]_[bp] | Gall_5adtststerone [bpG] → 5adtststerone [bp] | several | - | - | -
Gall_EX_aicar[bpG]_[bp] | Gall_aicar [bpG] → aicar [bp] | several | - | - | -
Gall_EX_bz[bpG]_[bp] | Gall_bz [bpG] → bz [bp] | several | - | - | -
Gall_EX_cala[bpG]_[bp] | Gall_cala [bpG] → cala [bp] | several | - | - | -
Liver_EX_cala[bpL]_[bp] | cala [bp] → Liver_cala [bpL] | several | - | - | -
Gall_EX_leuktrC4[bpG]_[bp] | Gall_leuktrC4 [bpG] → leuktrC4 [bp] | several | - | - | -
Gall_EX_mag_hs[bpG]_[bp] | Gall_mag_hs [bpG] → mag_hs [bp] | several | - | - | -
Gall_EX_man[bpG]_[bp] | Gall_man [bpG] → man [bp] | several | - | - | -
Gall_EX_pyr[bpG]_[bp] | Gall_pyr [bpG] → pyr [bp] | several | - | - | -
Liver_EX_pyr[bpL]_[bp] | pyr [bp] → Liver_pyr [bpL] | several | - | - | -
Pancreas_7THFtm | Pancreas_7thf [mitochondrion] → Pancreas_7thf [cytosol] | several | - | - | -
Pancreas_ACGAGBSIDEtg | Pancreas_acgagbside_hs [cytosol] ⇌ Pancreas_acgagbside_hs [Golgi apparatus] | several | - | - | -
Pancreas_ACGAGBSIDEtl | Pancreas_acgagbside_hs [cytosol] ⇌ Pancreas_acgagbside_hs [compartment l] | several | - | - | -
Pancreas_CSPG_At | Pancreas_cspg_a [Golgi apparatus] → Pancreas_cspg_a [extracellular space] | several | - | - | -
Pancreas_DIGALSIDEtl | Pancreas_digalside_hs [cytosol] ⇌ Pancreas_digalside_hs [compartment l] | several | - | - | -
Pancreas_FORMCOAtx | Pancreas_formcoa [compartment x] ⇌ Pancreas_formcoa [cytosol] | several | - | - | -
Pancreas_GALSIDEtl | Pancreas_galside_hs [cytosol] ⇌ Pancreas_galside_hs [compartment l] | several | - | - | -
Pancreas_MANtly | Pancreas_man [compartment l] → Pancreas_man [cytosol] | several | - | - | -
Pancreas_NACASPtm | Pancreas_Nacasp [mitochondrion] → Pancreas_Nacasp [cytosol] | several | - | - | -
Pancreas_PRISTtx | Pancreas_prist [compartment x] ⇌ Pancreas_prist [cytosol] | several | - | - | -
Pancreas_RAtn | Pancreas_retn [cytosol] ⇌ Pancreas_retn [nucleus] | several | - | - | -
Pancreas_SARCStm | Pancreas_sarcs [cytosol] → Pancreas_sarcs [mitochondrion] | several | - | - | -
Pancreas_SCP21x | Pancreas_phytcoa [cytosol] ⇌ Pancreas_phytcoa [compartment x] | several | - | SCP2 | -
Pancreas_r0818 | Pancreas_dump [mitochondrion] → Pancreas_dump [cytosol] | several | - | - | -
Pancreas_r0990 | Pancreas_cholcoa [compartment x] ⇌ Pancreas_cholcoa [cytosol] | several | - | - | -
Pancreas_OCD11CRNCACT | Pancreas_ocdececrn [cytosol] ⇌ Pancreas_ocdececrn [mitochondrion] | several | - | SLC25A20 | -
Pancreas_GLU5SAtmc | Pancreas_glu5sa [mitochondrion] ⇌ Pancreas_glu5sa [cytosol] | several | - | - | -
Pancreas_C05953tm | Pancreas_HC02203 [mitochondrion] ⇌ Pancreas_HC02203 [cytosol] | several | - | - | -
Pancreas_2MOPtm | Pancreas_2mop [cytosol] → Pancreas_2mop [mitochondrion] | several | - | - | -
Pancreas_EGMEtr | Pancreas_egme [endoplasmic reticulum] ⇌ Pancreas_egme [cytosol] | several | - | - | -
Pancreas_EGMEte[bpP] | Pancreas_egme [cytosol] ⇌ Pancreas_egme [bpP] | several | - | - | -
Pancreas_EX_egme[bpP]_[bp] | Pancreas_egme [bpP] → egme [bp] | several | - | - | -
Pancreas_UDPGALt2r | Pancreas_udpgal [cytosol] → Pancreas_udpgal [endoplasmic reticulum] | several | - | - | -
Pancreas_THCRMtl | Pancreas_thcrm_hs [cytosol] → Pancreas_thcrm_hs [compartment l] | several | - | - | -
Pancreas_HMR_8505 | Pancreas_lald_L [cytosol] ⇌ Pancreas_lald_L [mitochondrion] | several | - | - | -
Pancreas_HMR_9680 | Pancreas_oaa [compartment x] ⇌ Pancreas_oaa [cytosol] | several | - | - | -
Pancreas_BZt[luP] | Pancreas_bz [luP] ⇌ Pancreas_bz [cytosol] | several | - | - | -
Pancreas_BZtr | Pancreas_bz [cytosol] ⇌ Pancreas_bz [endoplasmic reticulum] | several | - | - | -
Pancreas_HMR_0770[luP] | Pancreas_gluside_hs [cytosol] ⇌ Pancreas_gluside_hs [luP] | several | - | GLTP | -
Pancreas_r0940[luP] | Pancreas_HC00250 [cytosol] ⇌ Pancreas_HC00250 [luP] | several | - | - | -
Pancreas_EX_HC00250[luP]_[lu] | Pancreas_HC00250 [luP] → HC00250 [lu] | several | - | - | -
Pancreas_r0942[luP] | Pancreas_creat [cytosol] ⇌ Pancreas_creat [luP] | several | - | SLC6A8 | -
Pancreas_EX_creat[luP]_[lu] | Pancreas_creat [luP] → creat [lu] | several | - | - | -
Pancreas_AICARte[bpP] | Pancreas_aicar [bpP] ⇌ Pancreas_aicar [cytosol] | several | - | - | -
Pancreas_CSPG_Et[bpP] | Pancreas_cspg_e [Golgi apparatus] → Pancreas_cspg_e [bpP] | several | - | - | -
Pancreas_CSPG_Etly[bpP] | Pancreas_cspg_e [bpP] → Pancreas_cspg_e [compartment l] | several | - | - | -
Pancreas_EX_cspg_e[bpP]_[bp] | Pancreas_cspg_e [bpP] → cspg_e [bp] | several | - | - | -
Pancreas_HSPGt[bpP] | Pancreas_hspg [Golgi apparatus] → Pancreas_hspg [bpP] | several | - | - | -
Pancreas_HSPGtly[bpP] | Pancreas_hspg [bpP] → Pancreas_hspg [compartment l] | several | - | - | -
Pancreas_EX_hspg[bpP]_[bp] | Pancreas_hspg [bpP] → hspg [bp] | several | - | - | -
Pancreas_PCHOLHSTDe[bpP] | Pancreas_pchol_hs [cytosol] → Pancreas_pchol_hs [bpP] | several | - | - | -
Pancreas_r0963[bpP] | Pancreas_fol [bpP] → Pancreas_fol [cytosol] | several | - | FOLR1 or FOLR2 or FOLR3 | -
Pancreas_r2341[bpP] | Pancreas_leuktrC4 [bpP] ⇌ Pancreas_leuktrC4 [cytosol] | several | - | SLC22A10 | -
Pancreas_r2353[bpP] | Pancreas_bilglcur [bpP] ⇌ Pancreas_bilglcur [cytosol] | several | - | SLC22A10 | -
Pancreas_BILGLCURtr | Pancreas_bilglcur [cytosol] ⇌ Pancreas_bilglcur [endoplasmic reticulum] | several | - | - | -
Pancreas_EX_5adtststerone[luP]_[lu] | Pancreas_5adtststerone [luP] → 5adtststerone [lu] | several | - | - | -
Pancreas_EX_bz[luP]_[lu] | Pancreas_bz [luP] → bz [lu] | several | - | - | -
Pancreas_EX_aicar[bpP]_[bp] | Pancreas_aicar [bpP] → aicar [bp] | several | - | - | -
Pancreas_EX_bilglcur[bpP]_[bp] | Pancreas_bilglcur [bpP] → bilglcur [bp] | several | - | - | -
Pancreas_EX_dag_hs[bpP]_[bp] | Pancreas_dag_hs [bpP] → dag_hs [bp] | several | - | - | -
Pancreas_EX_leuktrC4[bpP]_[bp] | Pancreas_leuktrC4 [bpP] → leuktrC4 [bp] | several | - | - | -
Kidney_AACTtm | Kidney_aact [mitochondrion] → Kidney_aact [cytosol] | several | - | - | -
Kidney_ACGAGBSIDEtg | Kidney_acgagbside_hs [cytosol] ⇌ Kidney_acgagbside_hs [Golgi apparatus] | several | - | - | -
Kidney_ACGAGBSIDEtl | Kidney_acgagbside_hs [cytosol] ⇌ Kidney_acgagbside_hs [compartment l] | several | - | - | -
Kidney_DTDPtn | Kidney_dtdp [cytosol] ⇌ Kidney_dtdp [nucleus] | several | - | - | -
Kidney_FORMCOAtx | Kidney_formcoa [compartment x] ⇌ Kidney_formcoa [cytosol] | several | - | - | -
Kidney_GBSIDEtl | Kidney_gbside_hs [cytosol] ⇌ Kidney_gbside_hs [compartment l] | several | - | - | -
Kidney_GLCtly | Kidney_glc_D [compartment l] → Kidney_glc_D [cytosol] | several | - | - | -
Kidney_HEXCCOAtx | Kidney_hexccoa [cytosol] ⇌ Kidney_hexccoa [compartment x] | several | - | - | -
Kidney_MANtly | Kidney_man [compartment l] → Kidney_man [cytosol] | several | - | - | -
Kidney_NADPHtru | Kidney_nadph [cytosol] → Kidney_nadph [endoplasmic reticulum] | several | - | - | -
Kidney_NADPtru | Kidney_nadp [endoplasmic reticulum] → Kidney_nadp [cytosol] | several | - | - | -
Kidney_PCRNtc | Kidney_pcrn [compartment x] → Kidney_pcrn [cytosol] | several | - | - | -
Kidney_RTOTAL3CRNt | Kidney_Rtotal3crn [cytosol] ⇌ Kidney_Rtotal3crn [mitochondrion] | several | - | SLC25A20 | -
Kidney_SPHINGStr | Kidney_sphings [cytosol] ⇌ Kidney_sphings [endoplasmic reticulum] | several | - | - | -
Kidney_STCOAtx | Kidney_stcoa [cytosol] ⇌ Kidney_stcoa [compartment x] | several | - | - | -
Kidney_TETHEX3COAtx | Kidney_tethex3coa [cytosol] ⇌ Kidney_tethex3coa [compartment x] | several | - | - | -
Kidney_TETPENT3COAtx | Kidney_tetpent3coa [cytosol] ⇌ Kidney_tetpent3coa [compartment x] | several | - | - | -
Kidney_TETPENT6COAtx | Kidney_tetpent6coa [cytosol] ⇌ Kidney_tetpent6coa [compartment x] | several | - | - | -
Kidney_TETTET6COAtx | Kidney_tettet6coa [cytosol] ⇌ Kidney_tettet6coa [compartment x] | several | - | - | -
Kidney_XOL7AONEtr | Kidney_xol7aone [cytosol] ⇌ Kidney_xol7aone [endoplasmic reticulum] | several | - | - | -
Kidney_r0936 | Kidney_hdca [compartment l] → Kidney_hdca [endoplasmic reticulum] | several | - | - | -
Kidney_r0983 | Kidney_strdnc [compartment l] → Kidney_strdnc [endoplasmic reticulum] | several | - | SLC27A5 | -
Kidney_r2537 | Kidney_lnlncgcoa [cytosol] ⇌ Kidney_lnlncgcoa [endoplasmic reticulum] | several | - | - | -
Kidney_HEXCOAACBP | Kidney_hxcoa [mitochondrion] → Kidney_hxcoa [cytosol] | several | - | DBI | -
Kidney_ACGLYtc | Kidney_acgly [mitochondrion] ⇌ Kidney_acgly [cytosol] | several | - | - | -
Kidney_ACLEUtm | Kidney_acleu_L [mitochondrion] ⇌ Kidney_acleu_L [cytosol] | several | - | - | -
Kidney_BGLYtm | Kidney_bgly [mitochondrion] ⇌ Kidney_bgly [cytosol] | several | - | - | -
Kidney_ACGLUtm | Kidney_acglu [cytosol] ⇌ Kidney_acglu [mitochondrion] | several | - | - | -
Kidney_ETHMALACte | Kidney_ethmalac [cytosol] → Kidney_ethmalac [extracellular space] | several | - | - | -
Kidney_EGMEtr | Kidney_egme [endoplasmic reticulum] ⇌ Kidney_egme [cytosol] | several | - | - | -
Kidney_WHTSTSTERONEtr | Kidney_whtststerone [cytosol] ⇌ Kidney_whtststerone [endoplasmic reticulum] | several | - | - | -
Kidney_SPHINGStg | Kidney_sphings [cytosol] ⇌ Kidney_sphings [Golgi apparatus] | several | - | - | -
Spleen_ACACtx | Spleen_acac [cytosol] ⇌ Spleen_acac [compartment x] | several | - | - | -
Spleen_ACRNtm | Spleen_acrn [cytosol] ⇌ Spleen_acrn [mitochondrion] | several | - | SLC25A20 | -
Spleen_BZt | Spleen_bz [extracellular space] ⇌ Spleen_bz [cytosol] | several | - | - | -
Spleen_BZtr | Spleen_bz [cytosol] ⇌ Spleen_bz [endoplasmic reticulum] | several | - | - | -
Spleen_C226COAtx | Spleen_c226coa [cytosol] ⇌ Spleen_c226coa [compartment x] | several | - | - | -
Spleen_DMGtm | Spleen_dmgly [cytosol] ⇌ Spleen_dmgly [mitochondrion] | several | - | - | -
Spleen_G3PD2m | Spleen_fad [mitochondrion] + Spleen_glyc3p [cytosol] → Spleen_fadh2 [mitochondrion] + Spleen_dhap [cytosol] | several | - | GPD2 | -
Spleen_MANtly | Spleen_man [compartment l] → Spleen_man [cytosol] | several | - | - | -
Spleen_XYLTt | Spleen_xylt [extracellular space] ⇌ Spleen_xylt [cytosol] | several | - | - | -
Spleen_DGTPtm | Spleen_dgtp [cytosol] → Spleen_dgtp [mitochondrion] | several | - | - | -
Spleen_DCMPtr | Spleen_dcmp [extracellular space] ⇌ Spleen_dcmp [cytosol] | several | - | - | -
Spleen_DCMPtm | Spleen_dcmp [mitochondrion] ⇌ Spleen_dcmp [cytosol] | several | - | - | -
Spleen_3HPPt | Spleen_3hpp [cytosol] ⇌ Spleen_3hpp [extracellular space] | several | - | - | -
Spleen_HGENTISt | Spleen_hgentis [cytosol] ⇌ Spleen_hgentis [extracellular space] | several | - | - | -
Spleen_HXCOAte | Spleen_hxcoa [cytosol] ⇌ Spleen_hxcoa [extracellular space] | several | - | - | -
Spleen_TMLYStd | Spleen_tmlys [cytosol] ⇌ Spleen_tmlys [extracellular space] | several | - | - | -
Spleen_C05300t | Spleen_C05300 [cytosol] ⇌ Spleen_C05300 [extracellular space] | several | - | - | -
Spleen_DHBPTt | Spleen_dhbpt [cytosol] ⇌ Spleen_dhbpt [extracellular space] | several | - | - | -
Spleen_HCYSte | Spleen_hcys_L [extracellular space] ⇌ Spleen_hcys_L [cytosol] | several | - | - | -
Spleen_S2L2N2M2Mt | Spleen_s2l2n2m2m [extracellular space] ⇌ Spleen_s2l2n2m2m [cytosol] | several | - | - | -
Spleen_S2L2N2M2Mtl | Spleen_s2l2n2m2m [cytosol] ⇌ Spleen_s2l2n2m2m [compartment l] | several | - | - | -
Spleen_HYXNt | Spleen_hxan [extracellular space] ⇌ Spleen_hxan [cytosol] | several | - | SLC29A2 | -
Spleen_EGMEtr | Spleen_egme [endoplasmic reticulum] ⇌ Spleen_egme [cytosol] | several | - | - | -
Spleen_EGMEte | Spleen_egme [cytosol] ⇌ Spleen_egme [extracellular space] | several | - | - | -
Spleen_SPHGNSte | Spleen_sphings [cytosol] ⇌ Spleen_sphings [extracellular space] | several | - | - | -
Spleen_COKEte | Spleen_coke [extracellular space] ⇌ Spleen_coke [cytosol] | several | - | - | -
Spleen_COKEtr | Spleen_coke [cytosol] ⇌ Spleen_coke [endoplasmic reticulum] | several | - | - | -
Spleen_GM1tl | Spleen_gm1_hs [extracellular space] → Spleen_gm1_hs [compartment l] | several | - | - | -
Spleen_UDPGALt2r | Spleen_udpgal [cytosol] → Spleen_udpgal [endoplasmic reticulum] | several | - | - | -
Spleen_GD1Btl | Spleen_gd1b_hs [cytosol] ⇌ Spleen_gd1b_hs [compartment l] | several | - | - | -
Spleen_HMR_0167 | Spleen_caproic [extracellular space] ⇌ Spleen_caproic [cytosol] | several | - | SLC27A6 or FABP3 or SLC27A1 or CD36 or SLC27A3 or FABP2 or FABP1 or FABP7 or FABP5 or SLC27A4 or FABP6 or FABP4 or FABP12 or FABP9 | -
Spleen_HMR_0770 | Spleen_gluside_hs [cytosol] ⇌ Spleen_gluside_hs [extracellular space] | several | - | GLTP | -
Spleen_ALA_DTDe[bpS] | Spleen_ala_D [cytosol] → Spleen_ala_D [bpS] | several | - | - | -
Spleen_EX_ala_D[bpS]_[bp] | Spleen_ala_D [bpS] → ala_D [bp] | several | - | - | -
Spleen_EX_5oxpro[bpS]_[bp] | Spleen_5oxpro [bpS] → 5oxpro [bp] | several | - | - | -
Spleen_EX_txa2[bpS]_[bp] | Spleen_txa2 [bpS] → txa2 [bp] | several | - | - | -
Brain_5AOPtm | Brain_5aop [cytosol] ⇌ Brain_5aop [mitochondrion] | several | - | - | -
Brain_BZt | Brain_bz [extracellular space] ⇌ Brain_bz [cytosol] | several | - | - | -
Brain_BZtr | Brain_bz [cytosol] ⇌ Brain_bz [endoplasmic reticulum] | several | - | - | -
Brain_CAROtr | Brain_caro [extracellular space] ⇌ Brain_caro [cytosol] | several | - | - | -
Brain_DHEAtr | Brain_dhea [endoplasmic reticulum] ⇌ Brain_dhea [cytosol] | several | - | - | -
Brain_DTDPtn | Brain_dtdp [cytosol] ⇌ Brain_dtdp [nucleus] | several | - | - | -
Brain_DTTPtn | Brain_dttp [cytosol] ⇌ Brain_dttp [nucleus] | several | - | - | -
Brain_FORMCOAtx | Brain_formcoa [compartment x] ⇌ Brain_formcoa [cytosol] | several | - | - | -
Brain_LEUKTRA4t | Brain_leuktrA4 [extracellular space] ⇌ Brain_leuktrA4 [cytosol] | several | - | SLC22A10 | -
Brain_LEUKTRA4tr | Brain_leuktrA4 [cytosol] ⇌ Brain_leuktrA4 [endoplasmic reticulum] | several | - | - | -
Brain_MANtly | Brain_man [compartment l] → Brain_man [cytosol] | several | - | - | -
Brain_OCTAt | Brain_octa [extracellular space] ⇌ Brain_octa [cytosol] | several | - | - | -
Brain_PHYTt | Brain_phyt [extracellular space] ⇌ Brain_phyt [cytosol] | several | - | - | -
Brain_PRISTCOAtx | Brain_pristcoa [compartment x] ⇌ Brain_pristcoa [cytosol] | several | - | - | -
Brain_PRISTtx | Brain_prist [compartment x] ⇌ Brain_prist [cytosol] | several | - | - | -
Brain_RETFAt | Brain_retfa [cytosol] → Brain_retfa [extracellular space] | several | - | - | -
Brain_SPH1Pte | Brain_sph1p [cytosol] ⇌ Brain_sph1p [extracellular space] | several | - | - | -
Brain_SUCCtp | Brain_succ [cytosol] ⇌ Brain_succ [compartment x] | several | - | - | -
Brain_r0892 | Brain_utp [cytosol] ⇌ Brain_utp [extracellular space] | several | - | - | -
Brain_EX_utp(e)_[csf] | Brain_utp [extracellular space] ⇌ UTP C9H11N2O15P3 [csf] | several | - | - | -
BBB_UTP[CSF]exp | UTP C9H11N2O15P3 [csf] → UTP C9H11N2O15P3 [bc] | several | - | - | -
Brain_r1030 | Brain_C02470 [cytosol] ⇌ Brain_C02470 [extracellular space] | several | - | - | -
Brain_CHOLPtr | Brain_cholp [extracellular space] ⇌ Brain_cholp [cytosol] | several | - | - | -
Brain_XANtr | Brain_xan [extracellular space] ⇌ Brain_xan [cytosol] | several | - | - | -
Brain_AMETt | Brain_amet [cytosol] ⇌ Brain_amet [extracellular space] | several | - | SLC25A26 or SLC25A26 or SLC25A26 | -
Brain_C02712tm | Brain_C02712 [cytosol] ⇌ Brain_C02712 [mitochondrion] | several | - | - | -
Brain_TMLYStd | Brain_tmlys [cytosol] ⇌ Brain_tmlys [extracellular space] | several | - | - | -
Brain_LHCYSTINt | Brain_Lhcystin [extracellular space] ⇌ Brain_Lhcystin [cytosol] | several | - | - | -
Brain_S2L2N2M2Mt | Brain_s2l2n2m2m [extracellular space] ⇌ Brain_s2l2n2m2m [cytosol] | several | - | - | -
Brain_S2L2N2M2Mtl | Brain_s2l2n2m2m [cytosol] ⇌ Brain_s2l2n2m2m [compartment l] | several | - | - | -
Brain_PYDAMtr | Brain_pydam [extracellular space] ⇌ Brain_pydam [cytosol] | several | - | - | -
Brain_CE7082UPKt | Brain_CE7082 [extracellular space] → Brain_CE7082 [cytosol] | several | - | - | -
Brain_EGMEtr | Brain_egme [endoplasmic reticulum] ⇌ Brain_egme [cytosol] | several | - | - | -
Brain_EGMEte | Brain_egme [cytosol] ⇌ Brain_egme [extracellular space] | several | - | - | -
Brain_12PPDRte | Brain_12ppd_R [cytosol] ⇌ Brain_12ppd_R [extracellular space] | several | - | - | -
Brain_XYLULte | Brain_xylu_L [cytosol] ⇌ Brain_xylu_L [extracellular space] | several | - | - | -
Brain_XYLUDte | Brain_xylu_D [cytosol] ⇌ Brain_xylu_D [extracellular space] | several | - | - | -
Brain_SPHGNSte | Brain_sphings [cytosol] ⇌ Brain_sphings [extracellular space] | several | - | - | -
Brain_C13856te | Brain_C13856 [cytosol] ⇌ Brain_C13856 [extracellular space] | several | - | - | -
Brain_COKEte | Brain_coke [extracellular space] ⇌ Brain_coke [cytosol] | several | - | - | -
Brain_COKEtr | Brain_coke [cytosol] ⇌ Brain_coke [endoplasmic reticulum] | several | - | - | -
Brain_CRMte | Brain_crm_hs [extracellular space] ⇌ Brain_crm_hs [cytosol] | several | - | - | -
Brain_CERT1rt | Brain_crm_hs [cytosol] ⇌ Brain_crm_hs [endoplasmic reticulum] | several | - | CERT1 | -
Brain_SPHINGStn | Brain_sphings [cytosol] ⇌ Brain_sphings [nucleus] | several | - | - | -
Brain_HMR_1311 | Brain_prostgh2 [cytosol] ⇌ Brain_prostgh2 [endoplasmic reticulum] | several | - | - | -
Brain_LCA24Gtr | Brain_lca24g [cytosol] ⇌ Brain_lca24g [endoplasmic reticulum] | several | - | - | -
Brain_LCA3Gtr | Brain_lca3g [cytosol] ⇌ Brain_lca3g [endoplasmic reticulum] | several | - | - | -
Brain_EX_caro(e)_[csf] | Brain_caro [extracellular space] ⇌ caro [csf] | several | - | - | -
BBB_CARO[CSF]exp | caro [csf] → caro [bc] | several | - | - | -
Scord_EX_caro(e)_[csf] | Scord_caro [extracellular space] ⇌ caro [csf] | several | - | - | -
Brain_EX_CE5797(e)_[csf] | Brain_CE5797 [extracellular space] ⇌ CE5797 [csf] | several | - | - | -
Scord_EX_CE5797(e)_[csf] | Scord_CE5797 [extracellular space] ⇌ CE5797 [csf] | several | - | - | -
BBB_CE5797[CSF]exp | CE5797 [csf] → CE5797 [bc] | several | - | - | -
Brain_EX_CE5798(e)_[csf] | Brain_CE5798 [extracellular space] ⇌ CE5798 [csf] | several | - | - | -
Scord_EX_CE5798(e)_[csf] | Scord_CE5798 [extracellular space] ⇌ CE5798 [csf] | several | - | - | -
BBB_CE5798[CSF]exp | CE5798 [csf] → CE5798 [bc] | several | - | - | -
Brain_EX_s2l2n2m2m(e)_[csf] | Brain_s2l2n2m2m [extracellular space] ⇌ s2l2n2m2m [csf] | several | - | - | -
BBB_S2L2N2M2M[CSF]exp | s2l2n2m2m [csf] → s2l2n2m2m [bc] | several | - | - | -
Brain_EX_pi(e)_[csf] | Brain_pi [extracellular space] ⇌ Phosphate [csf] | several | - | - | -
BBB_PPI[CSF]exp | Diphosphate [csf] → Diphosphate [bc] | several | - | - | -
Lung_BZt | Lung_bz [extracellular space] ⇌ Lung_bz [cytosol] | several | - | - | -
Lung_BZtr | Lung_bz [cytosol] ⇌ Lung_bz [endoplasmic reticulum] | several | - | - | -
Lung_CAROtr | Lung_caro [extracellular space] ⇌ Lung_caro [cytosol] | several | - | - | -
Lung_DAGt | Lung_dag_hs [extracellular space] ⇌ Lung_dag_hs [cytosol] | several | - | - | -
Lung_DMHPTCRNte | Lung_dmhptcrn [cytosol] ⇌ Lung_dmhptcrn [extracellular space] | several | - | - | -
Lung_FADH2tx | Lung_fadh2 [cytosol] ⇌ Lung_fadh2 [compartment x] | several | - | - | -
Lung_FORMCOAtx | Lung_formcoa [compartment x] ⇌ Lung_formcoa [cytosol] | several | - | - | -
Lung_HEXCCOAtx | Lung_hexccoa [cytosol] ⇌ Lung_hexccoa [compartment x] | several | - | - | -
Lung_HEXCt | Lung_hexc [extracellular space] ⇌ Lung_hexc [cytosol] | several | - | - | -
Lung_HPDCAt | Lung_hpdca [extracellular space] ⇌ Lung_hpdca [cytosol] | several | - | - | -
Lung_MAGt | Lung_mag_hs [extracellular space] ⇌ Lung_mag_hs [cytosol] | several | - | - | -
Lung_MANtly | Lung_man [compartment l] → Lung_man [cytosol] | several | - | - | -
Lung_NADPHtxu | Lung_nadph [cytosol] → Lung_nadph [compartment x] | several | - | - | -
Lung_NADPtxu | Lung_nadp [compartment x] → Lung_nadp [cytosol] | several | - | - | -
Lung_PHYTt | Lung_phyt [extracellular space] ⇌ Lung_phyt [cytosol] | several | - | - | -
Lung_PTDCAt | Lung_ptdca [extracellular space] ⇌ Lung_ptdca [cytosol] | several | - | - | -
Lung_RTOTAL3CRNt | Lung_Rtotal3crn [cytosol] ⇌ Lung_Rtotal3crn [mitochondrion] | several | - | SLC25A20 | -
Lung_SPH1Pte | Lung_sph1p [cytosol] ⇌ Lung_sph1p [extracellular space] | several | - | - | -
Lung_SPHGNtr | Lung_sphgn [endoplasmic reticulum] ⇌ Lung_sphgn [cytosol] | several | - | - | -
Lung_TAGt | Lung_tag_hs [extracellular space] ⇌ Lung_tag_hs [cytosol] | several | - | - | -
Lung_TETHEX3COAtx | Lung_tethex3coa [cytosol] ⇌ Lung_tethex3coa [compartment x] | several | - | - | -
Lung_TETPENT3COAtx | Lung_tetpent3coa [cytosol] ⇌ Lung_tetpent3coa [compartment x] | several | - | - | -
Lung_TETPENT3t | Lung_tetpent3 [extracellular space] ⇌ Lung_tetpent3 [cytosol] | several | - | - | -
Lung_TETPENT6COAtx | Lung_tetpent6coa [cytosol] ⇌ Lung_tetpent6coa [compartment x] | several | - | - | -
Lung_TETPENT6t | Lung_tetpent6 [extracellular space] ⇌ Lung_tetpent6 [cytosol] | several | - | - | -
Lung_TETTET6COAtx | Lung_tettet6coa [cytosol] ⇌ Lung_tettet6coa [compartment x] | several | - | - | -
Lung_TETTET6t | Lung_tettet6 [extracellular space] ⇌ Lung_tettet6 [cytosol] | several | - | - | -
Lung_XOL7AONEtr | Lung_xol7aone [cytosol] ⇌ Lung_xol7aone [endoplasmic reticulum] | several | - | - | -
Lung_r0940 | Lung_HC00250 [cytosol] ⇌ Lung_HC00250 [extracellular space] | several | - | - | -
Lung_DCTPtm | Lung_dctp [cytosol] → Lung_dctp [mitochondrion] | several | - | - | -
Lung_DCMPtr | Lung_dcmp [extracellular space] ⇌ Lung_dcmp [cytosol] | several | - | - | -
Lung_DCMPtm | Lung_dcmp [mitochondrion] ⇌ Lung_dcmp [cytosol] | several | - | - | -
Lung_ETHAMPtr | Lung_ethamp [extracellular space] ⇌ Lung_ethamp [cytosol] | several | - | - | -
Lung_XMPtr | Lung_xmp [extracellular space] ⇌ Lung_xmp [cytosol] | several | - | - | -
Lung_3HPPt | Lung_3hpp [cytosol] ⇌ Lung_3hpp [extracellular space] | several | - | - | -
Lung_C04805td | Lung_C04805 [cytosol] ⇌ Lung_C04805 [extracellular space] | several | - | - | -
Lung_CE0955tr | Lung_CE0955 [endoplasmic reticulum] ⇌ Lung_CE0955 [cytosol] | several | - | - | -
Lung_TMLYStd | Lung_tmlys [cytosol] ⇌ Lung_tmlys [extracellular space] | several | - | - | -
Lung_GLYPROt | Lung_glypro [cytosol] ⇌ Lung_glypro [extracellular space] | several | - | - | -
Lung_STCRNtr | Lung_stcrn [extracellular space] ⇌ Lung_stcrn [cytosol] | several | - | - | -
Lung_C180CRNt | Lung_stcrn [cytosol] ⇌ Lung_stcrn [mitochondrion] | several | - | SLC25A20 | -
Lung_ADRNLtu | Lung_adrnl [extracellular space] ⇌ Lung_adrnl [cytosol] | several | - | - | -
Lung_S2L2N2M2Mt | Lung_s2l2n2m2m [extracellular space] ⇌ Lung_s2l2n2m2m [cytosol] | several | - | - | -
Lung_S2L2N2M2Mtl | Lung_s2l2n2m2m [cytosol] ⇌ Lung_s2l2n2m2m [compartment l] | several | - | - | -
Lung_3HPPtm | Lung_3hpp [cytosol] ⇌ Lung_3hpp [mitochondrion] | several | - | - | -
Lung_PYDXNtr | Lung_pydxn [extracellular space] ⇌ Lung_pydxn [cytosol] | several | - | - | -
Lung_2M3OVACtm | Lung_2m3ovac [mitochondrion] → Lung_2m3ovac [cytosol] | several | - | - | -
Lung_2M3HVACte | Lung_2m3hvac [cytosol] → Lung_2m3hvac [extracellular space] | several | - | - | -
Lung_MMAt2e | Lung_mma [cytosol] ⇌ Lung_mma [extracellular space] | several | - | AQP8 | -
Lung_4HBZtm | Lung_4hbz [mitochondrion] ⇌ Lung_4hbz [cytosol] | several | - | - | -
Lung_EGMEtr | Lung_egme [endoplasmic reticulum] ⇌ Lung_egme [cytosol] | several | - | - | -
Lung_EGMEte | Lung_egme [cytosol] ⇌ Lung_egme [extracellular space] | several | - | - | -
Lung_XYLULte | Lung_xylu_L [cytosol] ⇌ Lung_xylu_L [extracellular space] | several | - | - | -
Lung_COKEte | Lung_coke [extracellular space] ⇌ Lung_coke [cytosol] | several | - | - | -
Lung_COKEtr | Lung_coke [cytosol] ⇌ Lung_coke [endoplasmic reticulum] | several | - | - | -

Subsystem: Transport